Organism: Desulfovibrio sp. 3_1_syn3
Category: Metabolite Pathway / Metabolic
Propagated by homology from SMP0002052

## Summary
Wild-Type E.coli K-12 can not directly use D-arabinose as a sole source of carbon and energy; hence, E.coli uses the enzymes of the fucose degradation pathway to degrade D-arabinose for further utilization. D-arabinose can be metabolized to form dihydroxy-acetone phosphate for entering the central metabolism. Glycolaldehyde can be further catalyzed to form glycolic acid by lactaldehyde dehydrogenase.

Pathway: D-Arabinose Degradation I (SMP0343120)